P3_A12 (Mvgnu/glyclact): Oxidative Phosphorylation
Organism: an organism or community that the file does not name
12 reactions and 11 genes.
The model file names no subsystems; reactions are grouped by the subsystem or pathway that their identifiers have in BiGG, VMH, KEGG or MetaCyc, so a group may be only a fragment of its pathway.

- ADP [cytosol] + 4 H+ [periplasm] + Phosphate [cytosol] <=> ATP [cytosol] + H2O [cytosol] + 3 H+ [cytosol]. ATP synthase (four protons for one ATP) (periplasm) (EC 3.6.3.14), no gene assigned.
- ATP [cytosol] + Calcium [extracellular space] + H2O [cytosol] => ADP [cytosol] + Calcium [cytosol] + H+ [cytosol] + Phosphate [cytosol]. Calcium transport via ABC system (EC 3.6.3.8), encoded by GMKJHAEL_01368 or GMKJHAEL_01994.
- 4 H+ [cytosol] + 0.5 O2 [cytosol] + Ubiquinol-8 [cytosol] => H2O [cytosol] + 4 H+ [periplasm] + Ubiquinone-8 [cytosol]. Cytochrome oxidase bo3 (ubiquinol-8: 4 protons) (periplasm), no gene assigned.
- D-Lactate + Ubiquinone-8 => Pyruvate + Ubiquinol-8 in the cytosol. D-lactate dehydrogenase, encoded by GMKJHAEL_02523.
- L-Lactate + Ubiquinone-8 => Pyruvate + Ubiquinol-8 in the cytosol. L-Lactate dehydrogenase (ubiquinone) (EC 1.1.2.3), encoded by GMKJHAEL_00905 and GMKJHAEL_00906 and GMKJHAEL_00907.
- H+ + NADPH + Ubiquinone-8 => NADP+ + Ubiquinol-8 in the cytosol. NADPH Quinone Reductase (Ubiquinone-8), encoded by GMKJHAEL_00249.
- H+ + NADPH + Oxidized thioredoxin => NADP+ + Reduced thioredoxin in the cytosol. Thioredoxin reductase (NADPH) (EC 1.6.4.5, 1.8.1.9), encoded by GMKJHAEL_00814 or GMKJHAEL_00817 or GMKJHAEL_01592 or GMKJHAEL_01629.
- L-Carnitine + Crotonobetainyl-CoA <=> L-Carnitinyl-CoA + Crotonobetaine in the cytosol. Crotonobetainyl-CoA: carnitine CoA transferase (EC 2.8.3.21), no gene assigned.
- L-Carnitinyl-CoA <=> Crotonobetainyl-CoA + H2O in the cytosol. Carnityl-CoA dehydratse (EC 4.2.1.149), no gene assigned.
- L-Lactate + Menaquinone 8 => Menaquinol 8 + Pyruvate in the cytosol. L-Lactate dehydrogenase (menaquinone) (EC 1.1.2.3), encoded by GMKJHAEL_00905 and GMKJHAEL_00906 and GMKJHAEL_00907.
- Menaquinol 8 + 2 O2 => 2 H+ + Menaquinone 8 + 2 Superoxide anion in the cytosol. Quinol monooxygenase (menaquinol 8), no gene assigned.
- Menaquinol 8 [cytosol] + Tetrathionate [periplasm] => 2 H+ [periplasm] + Menaquinone 8 [cytosol] + 2 Thiosulfate [periplasm]. Tetrathionate Dehydrogenase menaquinone 8  periplasm, no gene assigned.

Genes: GMKJHAEL_01368, GMKJHAEL_01994, GMKJHAEL_02523, GMKJHAEL_00905, GMKJHAEL_00906, GMKJHAEL_00907, GMKJHAEL_00249, GMKJHAEL_00814, GMKJHAEL_00817, GMKJHAEL_01592, GMKJHAEL_01629